One subsystem of bin.57 (ParkinsonLab/Chicken_microbiome), a genome-scale metabolic model of an organism or community that the file does not name: 3 reactions and 2 genes.

- H2O + N-Acetyl-D-glucosamine 6-phosphate -> Acetate + D-Glucosamine phosphate in the cytosol. N-Acetyl-D-glucosamine-6-phosphate amidohydrolase (EC 3.5.1.25, 3.5.1.80), encoded by k141_794637_12032_13159.
- H2O + N-Acetyl-D-galactosamine 6-phosphate <-> Acetate + D-Galactosamine 6-phosphate in the cytosol. N-Acetyl-D-galactosamine 6-phosphate amidohydrolase (EC 3.5.1.25, 3.5.1.80), encoded by k141_794637_12032_13159.
- ATP + D-Tagatose 6-phosphate -> ADP + H+ + D-Tagatose 1,6-biphosphate in the cytosol. ATP:D-tagatose-6-phosphate 1-phosphotransferase (EC 2.7.1.11), encoded by k141_691421_1087_143.

Subsystem: N-acetyl-D-galactosamine degradation